Lahtvee2016 - Automatically generated model for S. cerevisiae - ref2 (BioModels MODEL1511100020): Histidine biosynthesis
Organism: Saccharomyces cerevisiae
3 reactions.

1. Allantoicase (DAL2_OLD), EC 3.5.3.4
   allantoate ⇌ (-)-ureidoglycolate + urea  (cytosol)

2. Ureidoglycolate hydrolase (DAL3_OLD), EC 3.5.3.19
   (-)-ureidoglycolate ⇌ glyoxylate + CO2 + 2 NH3  (cytosol)

3. Ribose-phosphate pyrophosphokinase 1 (r0336), EC 2.7.6.1
   ATP + D-ribose 5-phosphate ⇌ AMP + 5-phospho-alpha-D-ribose 1-diphosphate  (cytosol)